Aminoacyl-tRNA biosynthesis in Thioalkalivibrio nitratireducens (strain DSM 14787 / UNIQEM 213 / ALEN2)
Subsystem of Path2Models BMID000000142488, a genome-scale metabolic model of Thioalkalivibrio nitratireducens (strain DSM 14787 / UNIQEM 213 / ALEN2). It holds 24 reactions and 27 genes.
The model assigns no subsystems; reactions are grouped by the KEGG pathway of their KEGG reaction, so a group may be only a fragment of its pathway. Arrows are two-way because the pipeline did not curate directions.

- H(+) + phosphate + L-selenocysteinyl-tRNA(Sec) <-> selenophosphate + L-seryl-tRNA(Sec) in the intracellular. selenophosphate:L-seryl-tRNASec selenium transferase (EC 2.9.1.1), encoded by TVNIR_0939.
- H(+) + ATP + L-serine + tRNA(Sec) <-> diphosphate(3-) + AMP + L-seryl-tRNA(Sec) in the intracellular. L-serine:tRNASec ligase (AMP-forming) (EC 6.1.1.11), encoded by TVNIR_2124.
- ATP + L-glutamate + tRNA(Glu) <-> diphosphate(3-) + AMP + L-glutamyl-tRNA(Glu) in the intracellular. L-glutamate:tRNA(Glu) ligase (AMP-forming) (EC 6.1.1.17, 6.1.1.24), encoded by TVNIR_1359.
- H2O + ATP + L-glutamine zwitterion + L-glutamyl-tRNA(Glu) <-> 2 H(+) + ADP + L-glutamate + Gln-tRNA(Gln) + phosphate in the intracellular. Glu-tRNA(Gln):L-glutamine amido-ligase(ADP-forming) (EC 6.3.5.7), encoded by TVNIR_2683 or TVNIR_2684 or TVNIR_2686.
- H(+) + diphosphate(3-) + AMP + Gln-tRNA(Gln) <-> ATP + L-glutamine zwitterion + tRNA(Gln) in the intracellular. L-Glutamine:tRNA(Gln) ligase (AMP-forming) (EC 6.1.1.18), encoded by TVNIR_1362.
- H2O + ATP + L-glutamine zwitterion + L-aspartyl-tRNA(Asn) <-> 2 H(+) + ADP + L-glutamate + Asn-tRNA(Asn) + phosphate in the intracellular. Asp-tRNA(Asn):L-glutamine amido-ligase (ADP-forming) (EC 6.3.5.6), encoded by TVNIR_2683 or TVNIR_2684 or TVNIR_2686.
- H(+) + diphosphate(3-) + AMP + L-isoleucyl-tRNA(Ile) <-> L-isoleucine zwitterion + ATP + tRNA(Ile) in the intracellular. L-Isoleucine:tRNA(Ile) ligase (AMP-forming) (EC 6.1.1.5), encoded by TVNIR_0168.
- H(+) + diphosphate(3-) + AMP + L-histidyl-tRNA(His) <-> L-histidine zwitterion + ATP + tRNA(His) in the intracellular. L-Histidine:tRNA(His) ligase (AMP-forming) (EC 6.1.1.21), encoded by TVNIR_0876.
- H(+) + diphosphate(3-) + AMP + L-phenylalanyl-tRNA(Phe) <-> ATP + tRNA(Phe) + L-phenylalanine in the intracellular. L-Phenylalanine:tRNA(Ala) ligase (AMP-forming) (EC 6.1.1.20), encoded by TVNIR_2215 or TVNIR_2216.
- 2 H(+) + diphosphate(3-) + AMP + Arg-tRNA(Arg) <-> ATP + L-argininium(1+) + tRNA(Arg) in the intracellular. L-Arginine:tRNA(Arg) ligase (AMP-forming) (EC 6.1.1.19), encoded by TVNIR_3555.
- H(+) + ATP + L-cysteine zwitterion + tRNA(Cys) <-> diphosphate(3-) + AMP + L-cysteinyl-tRNA(Cys) in the intracellular. L-Cysteine:tRNA(Cys) ligase (AMP-forming) (EC 6.1.1.16), encoded by TVNIR_0884.
- H(+) + diphosphate(3-) + AMP + glycyl-tRNA(Gly) <-> glycine + ATP + tRNA(Gly) in the intracellular. glycine:tRNA(Gly) ligase (AMP-forming) (EC 6.1.1.14), encoded by TVNIR_3642 or TVNIR_3643.
- ATP + L-aspartate(1-) + tRNA(Asp) <-> diphosphate(3-) + AMP + L-aspartyl-tRNA(Asn) in the intracellular. L-Aspartate:tRNA(Asp) ligase (AMP-forming) (EC 6.1.1.12, 6.1.1.23), encoded by TVNIR_3379.
- H(+) + diphosphate(3-) + AMP + L-seryl-tRNA(Ser) <-> ATP + L-serine + tRNA(Ser) in the intracellular. L-Serine:tRNA(Ser) ligase (AMP-forming) (EC 6.1.1.11), encoded by TVNIR_2124.
- H(+) + diphosphate(3-) + AMP + Met-tRNA(Met) <-> ATP + L-methionine zwitterion + tRNA(Met) in the intracellular. L-Methionine:tRNAMet ligase (AMP-forming) (EC 6.1.1.10), encoded by TVNIR_2375.
- H(+) + diphosphate(3-) + AMP + L-valyl-tRNA(Val) <-> L-valine zwitterion + ATP + tRNA(Val) in the intracellular. L-Valine:tRNAVal ligase (AMP-forming) (EC 6.1.1.9), encoded by TVNIR_3205.
- H(+) + diphosphate(3-) + AMP + Ala-tRNA(Ala) <-> ATP + L-alanine zwitterion + tRNA(Ala) in the intracellular. L-Alanine:tRNA(Ala) ligase (AMP-forming) (EC 6.1.1.7), encoded by TVNIR_1455.
- H(+) + ATP + L-lysinium(1+) + MNXM95609 <-> diphosphate(3-) + AMP + L-lysyl-tRNA(Lys) in the intracellular. L-Lysine:tRNALys ligase (AMP-forming) (EC 6.1.1.6), encoded by TVNIR_1437 or TVNIR_3145.
- H(+) + diphosphate(3-) + AMP + Leu-tRNA(Leu) <-> L-leucine zwitterion + ATP + tRNA(Leu) in the intracellular. L-Leucine:tRNA(Leu) ligase (AMP-forming) (EC 6.1.1.4), encoded by TVNIR_2524.
- H(+) + diphosphate(3-) + AMP + L-threonyl-tRNA(Thr) <-> L-threonine zwitterion + ATP + tRNA(Thr) in the intracellular. L-Threonine:tRNA(Thr) ligase (AMP-forming) (EC 6.1.1.3), encoded by TVNIR_2220.
- H(+) + diphosphate(3-) + AMP + L-tryptophyl-tRNA(Trp) <-> ATP + tRNA(Trp) + L-tryptophan zwitterion in the intracellular. L-Tryptophan -tRNA(Trp) ligase (AMP-forming) (EC 6.1.1.2), encoded by TVNIR_1428.
- H(+) + diphosphate(3-) + AMP + L-tyrosyl-tRNA(Tyr) <-> ATP + L-tyrosine zwitterion + tRNA(Tyr) in the intracellular. L-Tyrosine:tRNA(Tyr) ligase (AMP-forming) (EC 6.1.1.1), encoded by TVNIR_3442.
- H(+) + diphosphate(3-) + AMP + L-prolyl-tRNA(Pro) <-> L-proline + ATP + tRNA(Pro) in the intracellular. L-proline:tRNA(Pro) ligase (AMP-forming) (EC 6.1.1.15), encoded by TVNIR_3392.
- (6S)-5,6,7,8-tetrahydrofolate + N-formylmethionyl-tRNA(fMet) <-> 10-formyltetrahydrofolate(2-) + Met-tRNA(Met) in the intracellular. 10-Formyltetrahydrofolate:L-methionyl-tRNA N-formyltransferase (EC 2.1.2.9), encoded by TVNIR_0418.

Genes: TVNIR_0939, TVNIR_0418, TVNIR_1359, TVNIR_0168, TVNIR_0876, TVNIR_2215, TVNIR_2216, TVNIR_3555, TVNIR_1362, TVNIR_0884, TVNIR_3642, TVNIR_3643, TVNIR_3379, TVNIR_2124, TVNIR_2375, TVNIR_3205, TVNIR_1455, TVNIR_1437, TVNIR_3145, TVNIR_2524, TVNIR_2220, TVNIR_1428, TVNIR_3442, TVNIR_3392, TVNIR_2683, TVNIR_2684, TVNIR_2686